One subsystem of SRR9222462.asm1 (Gibbons-Lab/2021_microbiome_course_data), a genome-scale metabolic model of an organism or community that the file does not name: 6 reactions and 4 genes.
The model file names no subsystems; reactions are grouped by the subsystem or pathway that their identifiers have in BiGG, VMH, KEGG or MetaCyc, so a group may be only a fragment of its pathway.

1. 1,3-propanediol dehydrogenase, EC 1.1.1.202
   3-Hydroxypropanal + H+ + NADH ⇌ 1,3-Propanediol + NAD+  (cytosol)
   Genes: k141_66_9

2. Isobutyryl-CoA mutase, EC 5.4.99.13
   Butanoyl-CoA ⇌ Isobutyryl-CoA  (cytosol)

3. Inositol 2-dehydrogenase, EC 1.1.1.18
   Myo-Inositol + NAD+ → 2-Inosose + H+ + NADH  (cytosol)
   Genes: k141_23_49

4. 3-oxoacid CoA-transferase (Succinyl-CoA: acetoacetate), EC 2.8.3.5
   Acetoacetate + Succinyl-CoA ⇌ Acetoacetyl-CoA + Succinate  (cytosol)
   Genes: k141_95_67

5. Pyruvate,phosphate dikinase., EC 2.7.9.1
   ATP + Phosphate + Pyruvate → AMP + H+ + Phosphoenolpyruvate + Diphosphate  (cytosol)
   Genes: k141_50_24

6. Vinylacetyl-CoA Delta-isomerase, EC 5.3.3.3
   Vinylacetyl-CoA ⇌ Crotonoyl-CoA  (cytosol)

Genes: k141_66_9, k141_23_49, k141_95_67, k141_50_24

Subsystem: Central Metabolism